L_plantarum (behzadk/ParaGEM): Pentose phosphate pathway
Organism: an organism or community that the file does not name
9 reactions and 12 genes.
The model file names no subsystems; reactions are grouped by the subsystem or pathway that their identifiers have in BiGG, VMH, KEGG or MetaCyc, so a group may be only a fragment of its pathway.

1. Glucose 6-phosphate dehydrogenase (G6PDH2r), EC 1.1.1.49
   D-Glucose 6-phosphate + NADP+ <=> 6-phospho-D-glucono-1,5-lactone + H+ + NADPH  (cytosol)
   Genes: CCC79806_1

2. 6-phosphogluconolactonase (PGL), EC 3.1.1.31
   6-phospho-D-glucono-1,5-lactone + H2O => 6-Phospho-D-gluconate + H+  (cytosol)
   Genes: CCC79432_1

3. Phosphogluconate dehydrogenase (GND), EC 1.1.1.44
   6-Phospho-D-gluconate + NADP+ => CO2 + NADPH + D-Ribulose 5-phosphate  (cytosol)
   Genes: CCC78632_1 or CCC78864_1

4. Ribulose 5-phosphate 3-epimerase (RPE), EC 5.1.3.1
   D-Ribulose 5-phosphate <=> D-Xylulose 5-phosphate  (cytosol)
   Genes: CCC78934_1

5. Transketolase (TKT1), EC 2.2.1.1
   Alpha-D-Ribose 5-phosphate + D-Xylulose 5-phosphate <=> Glyceraldehyde 3-phosphate + Sedoheptulose 7-phosphate  (cytosol)
   Genes: CCC80502_1 or (CCC77986_1 and CCC77988_1)

6. Transaldolase (TALA), EC 2.2.1.2
   Glyceraldehyde 3-phosphate + Sedoheptulose 7-phosphate <=> D-Erythrose 4-phosphate + D-Fructose 6-phosphate  (cytosol)
   Genes: CCC79747_1 or CCC80503_1

7. Transketolase (TKT2), EC 2.2.1.1
   D-Erythrose 4-phosphate + D-Xylulose 5-phosphate <=> D-Fructose 6-phosphate + Glyceraldehyde 3-phosphate  (cytosol)
   Genes: CCC80502_1 or (CCC77986_1 and CCC77988_1)

8. Ribose-5-phosphate isomerase (RPI), EC 5.3.1.6
   Alpha-D-Ribose 5-phosphate <=> D-Ribulose 5-phosphate  (cytosol)
   Genes: CCC77872_1

9. Glucose 6 phosphate isomerase (G6PI), EC 5.3.1.9
   D-Glucose 6-phosphate <=> Beta D glucose 6 phosphate  (cytosol)
   Genes: CCC79670_1